One subsystem of AGORA2 Bacillus cereus VD140, a genome-scale metabolic model of Bacillus cereus VD140, version 2.01: 3 reactions and 2 genes.

1. 3-Hydroxy-OPC4-CoA :NAD+ Oxidoreductase
   3-Hydroxy-OPC4-CoA + NAD+ ⇌ 3-Oxo-OPC4-CoA + H+ + NADH  (cytosol)
   Genes: IIY_RS25320 or WP_000486378.1

2. 3-Hydroxy-OPC6-CoA:NAD+ Oxidoreductase
   3-Hydroxy-OPC6-CoA + NAD+ ⇌ 3-Oxo-OPC6-CoA + H+ + NADH  (cytosol)
   Genes: IIY_RS25320 or WP_000486378.1

3. 3-Hydroxy-OPC8-CoA:NAD+ Oxidoreductase
   3-Hydroxy-OPC8-CoA + NAD+ ⇌ 3-Oxo-OPC8-CoA + H+ + NADH  (cytosol)
   Genes: IIY_RS25320 or WP_000486378.1

Subsystem: Fatty acid biosynthesis